Cardiolipin Biosynthesis CL(a-13:0/i-17:0/23:0/24:0) (PW547553)

Organism: Mus musculus
Category: Metabolic
Propagated by homology from PW469334

Description:
Cardiolipin (CL) is an important component of the inner mitochondrial membrane where it constitutes about 20% of the total lipid composition. It is essential for the optimal function of numerous enzymes that are involved in mitochondrial energy metabolism (Wikipedia). Cardiolipin biosynthesis occurs mainly in the mitochondria, but there also exists an alternative synthesis route for CDP-diacylglycerol that takes place in the endoplasmic reticulum. This second route may supplement this pathway. All membrane-localized enzymes are coloured dark green in the image. First, dihydroxyacetone phosphate (or glycerone phosphate) from glycolysis is used by the cytosolic enzyme glycerol-3-phosphate dehydrogenase [NAD(+)] to synthesize sn-glycerol 3-phosphate. Second, the mitochondrial outer membrane enzyme glycerol-3-phosphate acyltransferase esterifies an acyl-group to the sn-1 position of sn-glycerol 3-phosphate to form 1-acyl-sn-glycerol 3-phosphate (lysophosphatidic acid or LPA). Third, the enzyme 1-acyl-sn-glycerol-3-phosphate acyltransferase converts LPA into phosphatidic acid (PA or 1,2-diacyl-sn-glycerol 3-phosphate) by esterifying an acyl-group to the sn-2 position of the glycerol backbone. PA is then transferred to the inner mitochondrial membrane to continue cardiolipin synthesis. Fourth, magnesium-dependent phosphatidate cytidylyltransferase catalyzes the conversion of PA into CDP-diacylglycerol. Fifth, CDP-diacylglycerol--glycerol-3-phosphate 3-phosphatidyltransferase synthesizes phosphatidylglycerophosphate (PGP). Sixth, phosphatidylglycerophosphatase and protein-tyrosine phosphatase dephosphorylates PGP to form phosphatidylglycerol (PG). Last, cardiolipin synthase catalyzes the synthesis of cardiolipin by transferring a phosphatidyl group from a second CDP-diacylglycerol to PG. It requires a divalent metal cation cofactor.

Proteins:
Glycerol-3-phosphate dehydrogenase [NAD(+)], cytoplasmic (Gpd1, P13707); Glycerol-3-phosphate dehydrogenase [NAD(+)], cytoplasmic (Gpd1, Q5DTS5); 1-Acyl-sn-glycerol-3-phosphate acyltransferase epsilon (Agpat5, Q9D1E8); 1-acyl-sn-glycerol-3-phosphate acyltransferase epsilon (Agpat5, Q8CGN6); Phosphatidate cytidylyltransferase 2 (Cds2, Q99L43); Phosphatidate cytidylyltransferase 2 (Cds2, Q6NSU1); CDP-diacylglycerol--glycerol-3-phosphate 3-phosphatidyltransferase, mitochondrial (Pgs1, Q8BHF7); CDP-diacylglycerol--glycerol-3-phosphate 3-phosphatidyltransferase, mitochondrial (Pgs1, Q8R4R7); Phosphatidylglycerophosphatase and protein-tyrosine phosphatase 1 (Ptpmt1, Q66GT5); Phosphatidylglycerophosphatase and protein-tyrosine phosphatase 1 (Ptpmt1, Q9D622); Glycerol-3-phosphate acyltransferase; Cardiolipin synthase

Genes in the diagram:
Gpam, Crls1

Metabolites:
Anteisotridecanoyl-CoA; CDP-DG(a-13:0/i-17:0); Coenzyme A; Cytidine monophosphate; Cytidine triphosphate; Dihydroxyacetone phosphate; Glycerol 3-phosphate; Hydrogen Ion; Isoheptadecanoyl-CoA; LysoPA(a-13:0/0:0); NAD; NADH; PA(a-13:0/i-17:0); PG(16:0/16:0); PGP(a-13:0/i-17:0); Phosphate; Pyrophosphate; Water

Reactions among these elements:
1. Dihydroxyacetone phosphate + NADH => Glycerol 3-phosphate + NAD; catalysed by Glycerol-3-phosphate dehydrogenase [NAD(+)], cytoplasmic (Gpd1)
2. Anteisotridecanoyl-CoA + Glycerol 3-phosphate => Coenzyme A + LysoPA(a-13:0/0:0); catalysed by Glycerol-3-phosphate acyltransferase
3. LysoPA(a-13:0/0:0) + Isoheptadecanoyl-CoA => PA(a-13:0/i-17:0) + Coenzyme A; catalysed by 1-Acyl-sn-glycerol-3-phosphate acyltransferase epsilon
4. Cytidine triphosphate + PA(a-13:0/i-17:0) => Pyrophosphate + CDP-DG(a-13:0/i-17:0); catalysed by Phosphatidate cytidylyltransferase 2
5. CDP-DG(a-13:0/i-17:0) + Glycerol 3-phosphate => PGP(a-13:0/i-17:0) + Cytidine monophosphate; catalysed by CDP-diacylglycerol--glycerol-3-phosphate 3-phosphatidyltransferase, mitochondrial